A KEGG organism pathway
Organism: Roseburia intestinalis M50/1 (Prokaryotes > Bacteria > Clostridia > Roseburia)
Genes are placed on KEGG's reference pathway by orthology. The organism may not use every step.

[Reaction sequence 1 (genes listed for only part of it)]
1) Phosphoenolpyruvate + D-Erythrose 4-phosphate => 2-Dehydro-3-deoxy-D-arabino-heptonate 7-phosphate. Phosphoenolpyruvate + D-Erythrose 4-phosphate + H2O <=> 2-Dehydro-3-deoxy-D-arabino-heptonate 7-phosphate + Orthophosphate (R01826, EC 2.5.1.54). Catalysed by 3-deoxy-7-phosphoheptulonate synthase: ROI_34900, ROI_25280.
2) 2-Dehydro-3-deoxy-D-arabino-heptonate 7-phosphate => 3-Dehydroquinate. 2-Dehydro-3-deoxy-D-arabino-heptonate 7-phosphate <=> 3-Dehydroquinate + Orthophosphate (R03083, EC 4.2.3.4). Catalysed by 3-dehydroquinate synthase: ROI_23070.
3) 3-Dehydroquinate <=> 3-Dehydroshikimate. 3-Dehydroquinate <=> 3-Dehydroshikimate + H2O (R03084, EC 4.2.1.10). Catalysed by 3-dehydroquinate dehydratase I: ROI_17030, ROI_25260.
4) 3-Dehydroshikimate <=> Shikimate. Reaction R02413. No gene is listed for this step.
5) Shikimate => Shikimate 3-phosphate. ATP + Shikimate <=> ADP + Shikimate 3-phosphate (R02412, EC 2.7.1.71). Catalysed by shikimate kinase: ROI_17080, ROI_15640.
6) Shikimate 3-phosphate <=> 5-O-(1-Carboxyvinyl)-3-phosphoshikimate. Phosphoenolpyruvate + Shikimate 3-phosphate <=> Orthophosphate + 5-O-(1-Carboxyvinyl)-3-phosphoshikimate (R03460, EC 2.5.1.19). Catalysed by 3-phosphoshikimate 1-carboxyvinyltransferase: ROI_13000.
7) 5-O-(1-Carboxyvinyl)-3-phosphoshikimate => Chorismate. 5-O-(1-Carboxyvinyl)-3-phosphoshikimate <=> Chorismate + Orthophosphate (R01714, EC 4.2.3.5). Catalysed by chorismate synthase: ROI_12990.

[Reaction sequence 2]
1) Chorismate <=> Prephenate (R01715, EC 5.4.99.5). Catalysed by chorismate mutase: ROI_30550; chorismate mutase / prephenate dehydratase: ROI_21460.
2) Prephenate => Phenylpyruvate. Prephenate <=> Phenylpyruvate + H2O + CO2 (R01373, EC 4.2.1.51). Catalysed by chorismate mutase / prephenate dehydratase: ROI_21460.
3) Phenylpyruvate <=> L-Phenylalanine. L-Phenylalanine + 2-Oxoglutarate <=> Phenylpyruvate + L-Glutamate (R00694, EC 2.6.1.1, 2.6.1.9). Catalysed by histidinol-phosphate aminotransferase: ROI_38050; aspartate aminotransferase: ROI_38040.

[Reaction sequence 3]
1) Chorismate <=> Prephenate. Reaction R01715 (ROI_30550, ROI_21460), as in step 1 of reaction sequence 2.
2) Prephenate <=> 3-(4-Hydroxyphenyl)pyruvate. Prephenate + NAD+ <=> 3-(4-Hydroxyphenyl)pyruvate + CO2 + NADH + H+ (R01728, EC 1.3.1.12). Catalysed by prephenate dehydrogenase: ROI_22370.
3) 3-(4-Hydroxyphenyl)pyruvate <=> L-Tyrosine. L-Tyrosine + 2-Oxoglutarate <=> 3-(4-Hydroxyphenyl)pyruvate + L-Glutamate (R00734, EC 2.6.1.1, 2.6.1.9). Catalysed by histidinol-phosphate aminotransferase: ROI_38050; aspartate aminotransferase: ROI_38040.

[Further reactions]
- Chorismate => Anthranilate. Chorismate + Ammonia <=> Anthranilate + Pyruvate + H2O (R00985, EC 4.1.3.27). Catalysed by anthranilate synthase component II: ROI_26890.
- Chorismate => Anthranilate. Chorismate + L-Glutamine <=> Anthranilate + Pyruvate + L-Glutamate (R00986, EC 4.1.3.27). Catalysed by anthranilate synthase component II: ROI_26890.
- Anthranilate <=> N-(5-Phospho-D-ribosyl)anthranilate. N-(5-Phospho-D-ribosyl)anthranilate + Diphosphate <=> Anthranilate + 5-Phospho-alpha-D-ribose 1-diphosphate (R01073, EC 2.4.2.18). Catalysed by anthranilate phosphoribosyltransferase: ROI_26830.
- 1-(2-Carboxyphenylamino)-1-deoxy-D-ribulose 5-phosphate <=> Indoleglycerol phosphate. 1-(2-Carboxyphenylamino)-1-deoxy-D-ribulose 5-phosphate <=> Indoleglycerol phosphate + CO2 + H2O (R03508, EC 4.1.1.48). Catalysed by indole-3-glycerol phosphate synthase: ROI_26880.
- Indoleglycerol phosphate <=> L-Tryptophan. L-Serine + Indoleglycerol phosphate <=> L-Tryptophan + D-Glyceraldehyde 3-phosphate + H2O (R02722, EC 4.2.1.20). Catalysed by tryptophan synthase alpha chain: ROI_26840; tryptophan synthase beta chain: ROI_26850; tryptophan synthase beta chain: ROI_19600.
- L-Arogenate => L-Phenylalanine. L-Arogenate <=> L-Phenylalanine + H2O + CO2 (R00691, EC 4.2.1.51). Catalysed by chorismate mutase / prephenate dehydratase: ROI_21460.
- Indoleglycerol phosphate <=> Indole. Indoleglycerol phosphate <=> Indole + D-Glyceraldehyde 3-phosphate (R02340, EC 4.2.1.20). Catalysed by tryptophan synthase alpha chain: ROI_26840; tryptophan synthase beta chain: ROI_26850; tryptophan synthase beta chain: ROI_19600.
- Indole => L-Tryptophan. L-Serine + Indole <=> L-Tryptophan + H2O (R00674, EC 4.2.1.20). Catalysed by tryptophan synthase alpha chain: ROI_26840; tryptophan synthase beta chain: ROI_26850; tryptophan synthase beta chain: ROI_19600.

The pathway described above: Phenylalanine, tyrosine and tryptophan biosynthesis - Roseburia intestinalis M50/1
KEGG pathway rim00400
Class: Metabolism > Amino acid metabolism
